Glutathione metabolism in Gardnerella vaginalis
Subsystem of 2702.96 (emmamglass/bacterialvaginosis_interactions), a genome-scale metabolic model of Gardnerella vaginalis. It holds 4 reactions and 3 genes.
The model file names no subsystems; reactions are grouped by the subsystem or pathway that their identifiers have in BiGG, VMH, KEGG or MetaCyc, so a group may be only a fragment of its pathway.
Identifiers like btp:D805_0471 are KEGG genes, often of other species, which seem to stand in for this genome's matching genes.

1. Cytosol Aminopeptidase, EC 3.4.11.1, 3.4.11.2, 3.4.11.23
   R-S-Cysteinylglycine + H2O <-> R-S-Alanine + Glycine  (cytosol)
   Genes: btp:D805_0471

2. L-cysteinylglycine dipeptidase, EC 3.4.11.1, 3.4.11.2, 3.4.11.23
   Cys-Gly + H2O <-> Glycine + L-Cysteine  (cytosol)
   Genes: btp:D805_0471

3. Gamma-Glutamylcysteine Synthetase, EC 6.3.2.2
   ATP + L-Glutamate + L-Cysteine -> gamma-Glutamylcysteine + ADP + Phosphate + H+  (cytosol)
   Genes: bka:AH68_07990

4. Isocitrate Dehydrogenase (Nadp+), EC 1.1.1.42
   NADP + Isocitrate -> NADPH + CO2 + 2-Oxoglutarate  (cytosol)
   Genes: smn:SMA_0653